modelSCE_EST (edkerk/pcSecYeastSpecies): Reactions with no subsystem (part 54 of 132)
Organism: Saccharomyces cerevisiae S288C
21264 reactions and 874 genes.

10292. r_YPR159W_SP_degradation
   27 H2O + 27 ATP + YPR159W_sp -> 27 H+ + 27 phosphate + L-glutamate + L-methionine + 27 ADP + 2 L-aspartate + L-glycine + L-arginine + 3 L-asparagine + 2 L-serine + L-histidine + L-proline + 4 L-threonine + 3 L-leucine + L-phenylalanine  (cytoplasm)

10293. r_YPR191W_subunit_degradation
   478 H2O + 478 ATP + YPR191W_subunit -> 478 H+ + 478 phosphate + 21 L-glutamate + 2 L-methionine + 35 L-alanine + 9 L-glutamine + 478 ADP + 25 L-aspartate + 20 L-glycine + 16 L-arginine + 18 L-asparagine + 32 L-serine + L-cysteine + 3 L-histidine + 12 L-isoleucine + 12 L-proline + 19 L-threonine + 15 L-tyrosine + 47 L-leucine + 31 L-lysine + 18 L-phenylalanine + 33 L-valine  (cytoplasm)

10294. sec_SRC_complex_formation
   YDR292C_folding + YKL154W_folding -> sec_SRC_complex  (endoplasmic reticulum membrane)

10295. sec_SEC61C_complex_formation
   YER087C_B_folding + YLR378C_folding + YDR086C_folding -> sec_SEC61C_complex  (endoplasmic reticulum membrane)

10296. sec_SSH1C_complex_formation
   YDR086C_folding + YER019C_A_folding + YBR283C_folding -> sec_SSH1C_complex  (endoplasmic reticulum membrane)

10297. sec_SPC_complex_formation
   YIR022W_folding + YJR010C_A_folding + YML055W_folding + YLR066W_folding -> sec_SPC_complex  (endoplasmic reticulum membrane)

10298. sec_Get1_Get2_complex_formation
   2 YGL020C_folding + 2 YER083C_folding -> sec_Get1_Get2_complex  (endoplasmic reticulum membrane)

10299. sec_GPIR_complex_formation
   2 YLR088W_folding + 2 YDR331W_folding + 2 YHR188C_folding + 2 YDR434W_folding + 2 YLR459W_folding -> sec_GPIR_complex  (endoplasmic reticulum membrane)

10300. sec_Bst1p_complex_formation
   YFL025C_folding -> sec_Bst1p_complex  (endoplasmic reticulum membrane)

10301. sec_Per1p_complex_formation
   YCR044C_folding -> sec_Per1p_complex  (endoplasmic reticulum membrane)

10302. sec_Gup1p_complex_formation
   YGL084C_folding -> sec_Gup1p_complex  (endoplasmic reticulum membrane)

10303. sec_Cwh43p_Gpi7p_Mcd4p_complex_formation
   YKL165C_folding + YJL062W_folding + YCR017C_folding -> sec_Cwh43p_Gpi7p_Mcd4p_complex  (endoplasmic reticulum membrane)

10304. sec_Ted1p_complex_formation
   YIL039W_folding -> sec_Ted1p_complex  (endoplasmic reticulum membrane)

10305. sec_Pmt2p_Pmt5p_Pmt1p_Pmt6p_Pmt4p_Pmt3p_complex_formation
   YAL023C_folding + YDL095W_folding + YDL093W_folding + YJR143C_folding + YOR321W_folding + YGR199W_folding -> sec_Pmt2p_Pmt5p_Pmt1p_Pmt6p_Pmt4p_Pmt3p_complex  (endoplasmic reticulum membrane)

10306. sec_Cwh41p_complex_formation
   YGL027C_folding -> sec_Cwh41p_complex  (endoplasmic reticulum membrane)

10307. sec_Mns1p_complex_formation
   YJR131W_folding -> sec_Mns1p_complex  (endoplasmic reticulum membrane)

10308. sec_Cue1p_Ubc6p_Ubc7p_Yos9p_Hrd1p_Hrd3p_Der1p_Usa1p_complex_formation
   YMR264W_folding + YMR022W_folding + 2 YDR057W_folding + YLR207W_folding + 2 YOL013C_folding + YER100W_folding + YBR201W_folding + YML029W_folding -> sec_Cue1p_Ubc6p_Ubc7p_Yos9p_Hrd1p_Hrd3p_Der1p_Usa1p_complex  (endoplasmic reticulum membrane)

10309. sec_Cue1p_Ubc6p_Ubc7p_Doa10p_complex_formation
   YMR264W_folding + YMR022W_folding + YER100W_folding + YIL030C_folding -> sec_Cue1p_Ubc6p_Ubc7p_Doa10p_complex  (endoplasmic reticulum membrane)

10310. sec_Cue1p_Ubc6p_Ubc7p_Hrd1p_Hrd3p_Der1p_complex_formation
   YMR264W_folding + YMR022W_folding + YLR207W_folding + 2 YOL013C_folding + YER100W_folding + YBR201W_folding -> sec_Cue1p_Ubc6p_Ubc7p_Hrd1p_Hrd3p_Der1p_complex  (endoplasmic reticulum membrane)

10311. sec_Mnn1p_complex_formation
   YER001W_folding -> sec_Mnn1p_complex  (Golgi membrane)

10312. YAL007C ERAD misfold sec Kar2p complex (YAL007C_misfold_ERAD_sec_Kar2p_complex)
   5 H2O + 5 ATP + YAL007C -> 5 H+ + 5 phosphate + 5 ADP + YAL007C_misf  (endoplasmic reticulum)

10313. YAL007C_ERAD2B
   YAL007C_misf -> YAL007C_misf_G1  (endoplasmic reticulum)

10314. YAL007C_ER no real function3 (YAL007C_ERAD3B)
   YAL007C_misf_G1 -> YAL007C_misf_G2  (endoplasmic reticulum)

10315. YAL007C_ER no real function4 (YAL007C_ERAD4B)
   YAL007C_misf_G2 -> YAL007C_misf_G3  (endoplasmic reticulum)

10316. YAL007C_GPImisfoldII (YAL007C_ERAD5B)
   YAL007C_misf_G3 -> YAL007C_misf_G4  (endoplasmic reticulum)

10317. YAL007C sec Cue1p Ubc6p Ubc7p Hrd1p Hrd3p Der1p complex (YAL007C_ERADM_sec_Cue1p_Ubc6p_Ubc7p_Hrd1p_Hrd3p_Der1p_complex)
   YAL007C_misf_G4 -> YAL007C_misf_G5  (endoplasmic reticulum)

10318. YAL007C_ERADM2_sec_Cue1p_Ubc6p_Ubc7p_Doa10p_complex
   YAL007C_misf_G4 -> YAL007C_misf_G5  (endoplasmic reticulum)

10319. YAL007C_cycle_accumulation
   YAL007C_misf -> YAL007C_misf2  (endoplasmic reticulum)

10320. YAL007C cycle accumulation sec acc kar2p complex (YAL007C_cycle_accumulation_sec_acc_Kar2p_complex)
   50 H2O + 50 ATP + YAL007C_misf2 -> 50 H+ + 50 phosphate + 50 ADP + YAL007C_misfolding_acc  (endoplasmic reticulum)

10321. YAL007C ERAD sec Dsk2p Rad23p Uba1p complex (YAL007C_ERAD7C_sec_Dsk2p_Rad23p_Uba1p_complex)
   YAL007C_misf_G6 -> YAL007C_misfolding  (cytoplasm)

10322. YAL007C_degradation_misfolding_c
   YAL007C_misfolding -> YAL007C_subunit  (cytoplasm)

10323. r_YAL007C_subunit_degradation
   247 H2O + 247 ATP + YAL007C_subunit -> 247 H+ + 247 phosphate + 13 L-glutamate + 3 L-methionine + 12 L-alanine + 5 L-glutamine + 247 ADP + 12 L-aspartate + 8 L-glycine + 6 L-arginine + 13 L-asparagine + 16 L-serine + 2 L-cysteine + L-histidine + 18 L-isoleucine + 3 L-proline + 15 L-threonine + 2 L-tryptophan + 9 L-tyrosine + 18 L-leucine + 13 L-lysine + 9 L-phenylalanine + 13 L-valine  (cytoplasm)

10324. YAL007C_COPII_TransM_ERGL1B_sec_Sec12p_Sar1p_Sec23p_Sec24p_Bet1p_Bos1p_complex Pre budding complex forming for soluble proteins (YAL007C_COPII_TransM_ERGL1B_sec_Sec12p_Sar1p_Sec23p_Sec24p_Bet1p_Bos1p_complex)
   H2O + GTP + YAL007C -> H+ + phosphate + GDP + YAL007C_COP_coated  (endoplasmic reticulum)

10325. YAL007C Mature (YAL007C_Mature)
   YAL007C -> YAL007C_mature  (Golgi)

10326. YAR002C A ERAD misfold sec Kar2p complex (YAR002C_A_misfold_ERAD_sec_Kar2p_complex)
   6 H2O + 6 ATP + YAR002C_A -> 6 H+ + 6 phosphate + 6 ADP + YAR002C_A_misf  (endoplasmic reticulum)

10327. YAR002C_A_ERAD2B
   YAR002C_A_misf -> YAR002C_A_misf_G1  (endoplasmic reticulum)

10328. YAR002C_A_ER no real function3 (YAR002C_A_ERAD3B)
   YAR002C_A_misf_G1 -> YAR002C_A_misf_G2  (endoplasmic reticulum)

10329. YAR002C_A_ER no real function4 (YAR002C_A_ERAD4B)
   YAR002C_A_misf_G2 -> YAR002C_A_misf_G3  (endoplasmic reticulum)

10330. YAR002C A GPImisfoldII (YAR002C_A_ERAD5B)
   YAR002C_A_misf_G3 -> YAR002C_A_misf_G4  (endoplasmic reticulum)

10331. YAR002C A sec Cue1p Ubc6p Ubc7p Hrd1p Hrd3p Der1p complex (YAR002C_A_ERADM_sec_Cue1p_Ubc6p_Ubc7p_Hrd1p_Hrd3p_Der1p_complex)
   YAR002C_A_misf_G4 -> YAR002C_A_misf_G5  (endoplasmic reticulum)

10332. YAR002C_A_ERADM2_sec_Cue1p_Ubc6p_Ubc7p_Doa10p_complex
   YAR002C_A_misf_G4 -> YAR002C_A_misf_G5  (endoplasmic reticulum)

10333. YAR002C_A_cycle_accumulation
   YAR002C_A_misf -> YAR002C_A_misf2  (endoplasmic reticulum)

10334. YAR002C A cycle accumulation sec acc kar2p complex (YAR002C_A_cycle_accumulation_sec_acc_Kar2p_complex)
   60 H2O + 60 ATP + YAR002C_A_misf2 -> 60 H+ + 60 phosphate + 60 ADP + YAR002C_A_misfolding_acc  (endoplasmic reticulum)

10335. YAR002C A ERAD sec Dsk2p Rad23p Uba1p complex (YAR002C_A_ERAD7C_sec_Dsk2p_Rad23p_Uba1p_complex)
   YAR002C_A_misf_G6 -> YAR002C_A_misfolding  (cytoplasm)

10336. YAR002C_A_degradation_misfolding_c
   YAR002C_A_misfolding -> YAR002C_A_subunit  (cytoplasm)

10337. r_YAR002C_A_subunit_degradation
   256 H2O + 256 ATP + YAR002C_A_subunit -> 256 H+ + 256 phosphate + 12 L-glutamate + 4 L-methionine + 16 L-alanine + 12 L-glutamine + 256 ADP + 15 L-aspartate + 14 L-glycine + 8 L-arginine + 5 L-asparagine + 11 L-serine + 3 L-cysteine + 6 L-histidine + 15 L-isoleucine + L-proline + 9 L-threonine + 4 L-tryptophan + 6 L-tyrosine + 16 L-leucine + 19 L-lysine + 10 L-phenylalanine + 12 L-valine  (cytoplasm)

10338. YAR002C_A_COPII_TransM_ERGL1B_sec_Sec12p_Sar1p_Sec23p_Sec24p_Bet1p_Bos1p_complex Pre budding complex forming for soluble proteins (YAR002C_A_COPII_TransM_ERGL1B_sec_Sec12p_Sar1p_Sec23p_Sec24p_Bet1p_Bos1p_complex)
   H2O + GTP + YAR002C_A -> H+ + phosphate + GDP + YAR002C_A_COP_coated  (endoplasmic reticulum)

10339. YAR002C_A Mature (YAR002C_A_Mature)
   YAR002C_A -> YAR002C_A_mature  (Golgi)

10340. YBL040C ERAD misfold sec Kar2p complex (YBL040C_misfold_ERAD_sec_Kar2p_complex)
   6 H2O + 6 ATP + YBL040C -> 6 H+ + 6 phosphate + 6 ADP + YBL040C_misf  (endoplasmic reticulum)

10341. YBL040C_ERAD2B
   YBL040C_misf -> YBL040C_misf_G1  (endoplasmic reticulum)

10342. YBL040C_ER no real function3 (YBL040C_ERAD3B)
   YBL040C_misf_G1 -> YBL040C_misf_G2  (endoplasmic reticulum)

10343. YBL040C_ER no real function4 (YBL040C_ERAD4B)
   YBL040C_misf_G2 -> YBL040C_misf_G3  (endoplasmic reticulum)

10344. YBL040C_GPImisfoldII (YBL040C_ERAD5B)
   YBL040C_misf_G3 -> YBL040C_misf_G4  (endoplasmic reticulum)

10345. YBL040C sec Cue1p Ubc6p Ubc7p Hrd1p Hrd3p Der1p complex (YBL040C_ERADM_sec_Cue1p_Ubc6p_Ubc7p_Hrd1p_Hrd3p_Der1p_complex)
   YBL040C_misf_G4 -> YBL040C_misf_G5  (endoplasmic reticulum)

10346. YBL040C_ERADM2_sec_Cue1p_Ubc6p_Ubc7p_Doa10p_complex
   YBL040C_misf_G4 -> YBL040C_misf_G5  (endoplasmic reticulum)

10347. YBL040C_cycle_accumulation
   YBL040C_misf -> YBL040C_misf2  (endoplasmic reticulum)

10348. YBL040C cycle accumulation sec acc kar2p complex (YBL040C_cycle_accumulation_sec_acc_Kar2p_complex)
   60 H2O + 60 ATP + YBL040C_misf2 -> 60 H+ + 60 phosphate + 60 ADP + YBL040C_misfolding_acc  (endoplasmic reticulum)

10349. YBL040C ERAD sec Dsk2p Rad23p Uba1p complex (YBL040C_ERAD7C_sec_Dsk2p_Rad23p_Uba1p_complex)
   YBL040C_misf_G6 -> YBL040C_misfolding  (cytoplasm)

10350. YBL040C_degradation_misfolding_c
   YBL040C_misfolding -> YBL040C_subunit  (cytoplasm)

10351. r_YBL040C_subunit_degradation
   284 H2O + 284 ATP + YBL040C_subunit -> 284 H+ + 284 phosphate + 5 L-glutamate + 8 L-methionine + 11 L-alanine + 5 L-glutamine + 284 ADP + 6 L-aspartate + 10 L-glycine + 8 L-arginine + 6 L-asparagine + 15 L-serine + 8 L-histidine + 21 L-isoleucine + 4 L-proline + 17 L-threonine + 5 L-tryptophan + 15 L-tyrosine + 33 L-leucine + 15 L-lysine + 18 L-phenylalanine + 10 L-valine  (cytoplasm)

10352. YBL040C_COPII_TransM_ERGL1B_sec_Sec12p_Sar1p_Sec23p_Sec24p_Bet1p_Bos1p_complex Pre budding complex forming for soluble proteins (YBL040C_COPII_TransM_ERGL1B_sec_Sec12p_Sar1p_Sec23p_Sec24p_Bet1p_Bos1p_complex)
   H2O + GTP + YBL040C -> H+ + phosphate + GDP + YBL040C_COP_coated  (endoplasmic reticulum)

10353. YBL040C Mature (YBL040C_Mature)
   YBL040C -> YBL040C_mature  (Golgi)

10354. YBL050W ERAD misfold sec Kar2p complex (YBL050W_misfold_ERAD_sec_Kar2p_complex)
   7 H2O + 7 ATP + YBL050W -> 7 H+ + 7 phosphate + 7 ADP + YBL050W_misf  (endoplasmic reticulum)

10355. YBL050W_ERAD2B
   YBL050W_misf -> YBL050W_misf_G1  (endoplasmic reticulum)

10356. YBL050W_ER no real function3 (YBL050W_ERAD3B)
   YBL050W_misf_G1 -> YBL050W_misf_G2  (endoplasmic reticulum)

10357. YBL050W_ER no real function4 (YBL050W_ERAD4B)
   YBL050W_misf_G2 -> YBL050W_misf_G3  (endoplasmic reticulum)

10358. YBL050W_GPImisfoldII (YBL050W_ERAD5B)
   YBL050W_misf_G3 -> YBL050W_misf_G4  (endoplasmic reticulum)

10359. YBL050W_Survaliancecplx formation of misfoled protein_Yos9p_Hrd3p_Hrd1p_Usa1p_Der1p (YBL050W_ERADL_sec_Cue1p_Ubc6p_Ubc7p_Yos9p_Hrd1p_Hrd3p_Der1p_Usa1p_complex)
   YBL050W_misf_G4 -> YBL050W_misf_G5  (endoplasmic reticulum)

10360. YBL050W_cycle_accumulation
   YBL050W_misf -> YBL050W_misf2  (endoplasmic reticulum)

10361. YBL050W cycle accumulation sec acc kar2p complex (YBL050W_cycle_accumulation_sec_acc_Kar2p_complex)
   70 H2O + 70 ATP + YBL050W_misf2 -> 70 H+ + 70 phosphate + 70 ADP + YBL050W_misfolding_acc  (endoplasmic reticulum)

10362. YBL050W ERAD sec Dsk2p Rad23p Uba1p complex (YBL050W_ERAD7C_sec_Dsk2p_Rad23p_Uba1p_complex)
   YBL050W_misf_G6 -> YBL050W_misfolding  (cytoplasm)

10363. YBL050W_degradation_misfolding_c
   YBL050W_misfolding -> YBL050W_subunit  (cytoplasm)

10364. r_YBL050W_subunit_degradation
   379 H2O + 379 ATP + YBL050W_subunit -> 379 H+ + 379 phosphate + 24 L-glutamate + 5 L-methionine + 30 L-alanine + 15 L-glutamine + 379 ADP + 24 L-aspartate + 17 L-glycine + 10 L-arginine + 15 L-asparagine + 25 L-serine + 7 L-cysteine + 3 L-histidine + 14 L-isoleucine + 3 L-proline + 6 L-threonine + 3 L-tryptophan + 11 L-tyrosine + 30 L-leucine + 27 L-lysine + 15 L-phenylalanine + 9 L-valine  (cytoplasm)

10365. YBL050W_s_COPII_normal_ERGL1A_sec_Sec12p_Sar1p_Sec23p_Sec24p_Erv29p_Bet1p_Bos1p_complex Pre budding complex forming for soluble proteins (YBL050W_COPII_normal_ERGL1A_sec_Sec12p_Sar1p_Sec23p_Sec24p_Erv29p_Bet1p_Bos1p_complex)
   H2O + GTP + YBL050W -> H+ + phosphate + GDP + YBL050W_COP_coated  (endoplasmic reticulum)

10366. YBL050W Mature (YBL050W_Mature)
   YBL050W -> YBL050W_mature  (Golgi)

10367. YBR015C_degradation_misfolding_c
   YBR015C_misfolding -> YBR015C_subunit  (cytoplasm)

10368. r_YBR015C_subunit_degradation
   748 H2O + 748 ATP + YBR015C_subunit -> 748 H+ + 748 phosphate + 34 L-glutamate + 10 L-methionine + 34 L-alanine + 9 L-glutamine + 748 ADP + 48 L-aspartate + 35 L-glycine + 16 L-arginine + 35 L-asparagine + 42 L-serine + 6 L-cysteine + 11 L-histidine + 27 L-isoleucine + 25 L-proline + 34 L-threonine + 4 L-tryptophan + 36 L-tyrosine + 54 L-leucine + 54 L-lysine + 31 L-phenylalanine + 32 L-valine  (cytoplasm)

10369. YBR015C M8 GLNG Golgi N linked glycosylation I sec Och1p complex (YBR015C_GLNG_Golgi_N_linked_glycosylation_I_sec_Och1p_complex)
   3 GDP-alpha-D-mannose + YBR015C_M8 -> 3 GDP + YBR015C_M8_GNG_G1  (Golgi)

10370. YBR015C M8 GLNG Golgi N linked glycosylation II sec MPOLI complex (YBR015C_GLNG_Golgi_N_linked_glycosylation_II_sec_MPOLI_complex)
   27 GDP-alpha-D-mannose + YBR015C_M8_GNG_G1 -> 27 GDP + YBR015C_M8_GNG_G2  (Golgi)

10371. YBR015C M8 GLNG Golgi N linked glycosylation III sec MPoLII complex (YBR015C_GLNG_Golgi_N_linked_glycosylation_III_sec_MPoLII_complex)
   90 GDP-alpha-D-mannose + YBR015C_M8_GNG_G2 -> 90 GDP + YBR015C_M8_GNG_G3  (Golgi)

10372. YBR015C M8 GLNG Golgi N linked glycosylation II sec Mnn1p Mnn2p Mnn5p complex (YBR015C_GLNG_Golgi_N_linked_glycosylation_II_sec_Mnn1p_Mnn2p_Mnn5p_complex)
   3 GDP-alpha-D-mannose + YBR015C_M8_GNG_G3 -> 3 GDP + YBR015C_M8_GNG_G4  (Golgi)

10373. YBR015C_M8_GNG_G4 Mature (YBR015C_Mature)
   YBR015C_M8_GNG_G4 -> YBR015C_M8_GNG_G4_mature  (Golgi)

10374. YBR170C ERAD misfold sec Kar2p complex (YBR170C_misfold_ERAD_sec_Kar2p_complex)
   15 H2O + 15 ATP + YBR170C -> 15 H+ + 15 phosphate + 15 ADP + YBR170C_misf  (endoplasmic reticulum)

10375. YBR170C_ERAD2B
   YBR170C_misf -> YBR170C_misf_G1  (endoplasmic reticulum)

10376. YBR170C_ER no real function3 (YBR170C_ERAD3B)
   YBR170C_misf_G1 -> YBR170C_misf_G2  (endoplasmic reticulum)

10377. YBR170C_ER no real function4 (YBR170C_ERAD4B)
   YBR170C_misf_G2 -> YBR170C_misf_G3  (endoplasmic reticulum)

10378. YBR170C_GPImisfoldII (YBR170C_ERAD5B)
   YBR170C_misf_G3 -> YBR170C_misf_G4  (endoplasmic reticulum)

10379. YBR170C_Survaliancecplx formation of misfoled protein_Yos9p_Hrd3p_Hrd1p_Usa1p_Der1p (YBR170C_ERADL_sec_Cue1p_Ubc6p_Ubc7p_Yos9p_Hrd1p_Hrd3p_Der1p_Usa1p_complex)
   YBR170C_misf_G4 -> YBR170C_misf_G5  (endoplasmic reticulum)

10380. YBR170C_cycle_accumulation
   YBR170C_misf -> YBR170C_misf2  (endoplasmic reticulum)

10381. YBR170C cycle accumulation sec acc kar2p complex (YBR170C_cycle_accumulation_sec_acc_Kar2p_complex)
   150 H2O + 150 ATP + YBR170C_misf2 -> 150 H+ + 150 phosphate + 150 ADP + YBR170C_misfolding_acc  (endoplasmic reticulum)

10382. YBR170C ERAD sec Dsk2p Rad23p Uba1p complex (YBR170C_ERAD7C_sec_Dsk2p_Rad23p_Uba1p_complex)
   YBR170C_misf_G6 -> YBR170C_misfolding  (cytoplasm)

10383. YBR170C_degradation_misfolding_c
   YBR170C_misfolding -> YBR170C_subunit  (cytoplasm)

10384. r_YBR170C_subunit_degradation
   754 H2O + 754 ATP + YBR170C_subunit -> 754 H+ + 754 phosphate + 47 L-glutamate + 17 L-methionine + 25 L-alanine + 27 L-glutamine + 754 ADP + 34 L-aspartate + 39 L-glycine + 22 L-arginine + 30 L-asparagine + 52 L-serine + 10 L-cysteine + 18 L-histidine + 36 L-isoleucine + 24 L-proline + 25 L-threonine + 7 L-tryptophan + 22 L-tyrosine + 48 L-leucine + 40 L-lysine + 25 L-phenylalanine + 33 L-valine  (cytoplasm)

10385. YBR170C_s_COPII_normal_ERGL1A_sec_Sec12p_Sar1p_Sec23p_Sec24p_Erv29p_Bet1p_Bos1p_complex Pre budding complex forming for soluble proteins (YBR170C_COPII_normal_ERGL1A_sec_Sec12p_Sar1p_Sec23p_Sec24p_Erv29p_Bet1p_Bos1p_complex)
   H2O + GTP + YBR170C -> H+ + phosphate + GDP + YBR170C_COP_coated  (endoplasmic reticulum)

10386. YBR170C Mature (YBR170C_Mature)
   YBR170C -> YBR170C_mature  (Golgi)

10387. YBR170C_mature_GLER3_final demand (YBR170C_GLER3_Final_demand)
   YBR170C_mature -> YBR170C_folding  (endoplasmic reticulum)

10388. YBR171W_degradation_misfolding_c
   YBR171W_misfolding -> YBR171W_subunit  (cytoplasm)

10389. r_YBR171W_subunit_degradation
   240 H2O + 240 ATP + YBR171W_subunit -> 240 H+ + 240 phosphate + 20 L-glutamate + 4 L-methionine + 9 L-alanine + 9 L-glutamine + 240 ADP + 6 L-aspartate + 5 L-glycine + 10 L-arginine + 9 L-asparagine + 13 L-serine + 3 L-cysteine + 2 L-histidine + 15 L-isoleucine + 4 L-proline + 4 L-threonine + 3 L-tryptophan + 7 L-tyrosine + 21 L-leucine + 20 L-lysine + 8 L-phenylalanine + 14 L-valine  (cytoplasm)

10390. YBR171W M8 GLNG Golgi N linked glycosylation I sec Och1p complex (YBR171W_GLNG_Golgi_N_linked_glycosylation_I_sec_Och1p_complex)
   2 GDP-alpha-D-mannose + YBR171W_M8 -> 2 GDP + YBR171W_M8_GNG_G1  (Golgi)

10391. YBR171W M8 GLNG Golgi N linked glycosylation II sec MPOLI complex (YBR171W_GLNG_Golgi_N_linked_glycosylation_II_sec_MPOLI_complex)
   18 GDP-alpha-D-mannose + YBR171W_M8_GNG_G1 -> 18 GDP + YBR171W_M8_GNG_G2  (Golgi)

10392. YBR171W M8 GLNG Golgi N linked glycosylation III sec MPoLII complex (YBR171W_GLNG_Golgi_N_linked_glycosylation_III_sec_MPoLII_complex)
   60 GDP-alpha-D-mannose + YBR171W_M8_GNG_G2 -> 60 GDP + YBR171W_M8_GNG_G3  (Golgi)

10393. YBR171W M8 GLNG Golgi N linked glycosylation II sec Mnn1p Mnn2p Mnn5p complex (YBR171W_GLNG_Golgi_N_linked_glycosylation_II_sec_Mnn1p_Mnn2p_Mnn5p_complex)
   2 GDP-alpha-D-mannose + YBR171W_M8_GNG_G3 -> 2 GDP + YBR171W_M8_GNG_G4  (Golgi)

10394. YBR171W_M8_GNG_G4 Mature (YBR171W_Mature)
   YBR171W_M8_GNG_G4 -> YBR171W_M8_GNG_G4_mature  (Golgi)

10395. YBR201W ERAD misfold sec Kar2p complex (YBR201W_misfold_ERAD_sec_Kar2p_complex)
   5 H2O + 5 ATP + YBR201W -> 5 H+ + 5 phosphate + 5 ADP + YBR201W_misf  (endoplasmic reticulum)

10396. YBR201W_ERAD2B
   YBR201W_misf -> YBR201W_misf_G1  (endoplasmic reticulum)

10397. YBR201W_ER no real function3 (YBR201W_ERAD3B)
   YBR201W_misf_G1 -> YBR201W_misf_G2  (endoplasmic reticulum)

10398. YBR201W_ER no real function4 (YBR201W_ERAD4B)
   YBR201W_misf_G2 -> YBR201W_misf_G3  (endoplasmic reticulum)

10399. YBR201W_GPImisfoldII (YBR201W_ERAD5B)
   YBR201W_misf_G3 -> YBR201W_misf_G4  (endoplasmic reticulum)

10400. YBR201W sec Cue1p Ubc6p Ubc7p Hrd1p Hrd3p Der1p complex (YBR201W_ERADM_sec_Cue1p_Ubc6p_Ubc7p_Hrd1p_Hrd3p_Der1p_complex)
   YBR201W_misf_G4 -> YBR201W_misf_G5  (endoplasmic reticulum)

10401. YBR201W_ERADM2_sec_Cue1p_Ubc6p_Ubc7p_Doa10p_complex
   YBR201W_misf_G4 -> YBR201W_misf_G5  (endoplasmic reticulum)

10402. YBR201W_cycle_accumulation
   YBR201W_misf -> YBR201W_misf2  (endoplasmic reticulum)

10403. YBR201W cycle accumulation sec acc kar2p complex (YBR201W_cycle_accumulation_sec_acc_Kar2p_complex)
   50 H2O + 50 ATP + YBR201W_misf2 -> 50 H+ + 50 phosphate + 50 ADP + YBR201W_misfolding_acc  (endoplasmic reticulum)

10404. YBR201W ERAD sec Dsk2p Rad23p Uba1p complex (YBR201W_ERAD7C_sec_Dsk2p_Rad23p_Uba1p_complex)
   YBR201W_misf_G6 -> YBR201W_misfolding  (cytoplasm)

10405. YBR201W_degradation_misfolding_c
   YBR201W_misfolding -> YBR201W_subunit  (cytoplasm)

10406. r_YBR201W_subunit_degradation
   247 H2O + 247 ATP + YBR201W_subunit -> 247 H+ + 247 phosphate + 6 L-glutamate + 9 L-methionine + 7 L-alanine + 3 L-glutamine + 247 ADP + 8 L-aspartate + 12 L-glycine + 7 L-arginine + 12 L-asparagine + 14 L-serine + 3 L-cysteine + 3 L-histidine + 18 L-isoleucine + 7 L-proline + 5 L-threonine + 4 L-tryptophan + 14 L-tyrosine + 21 L-leucine + 10 L-lysine + 13 L-phenylalanine + 15 L-valine  (cytoplasm)

10407. YBR201W_COPII_TransM_ERGL1B_sec_Sec12p_Sar1p_Sec23p_Sec24p_Bet1p_Bos1p_complex Pre budding complex forming for soluble proteins (YBR201W_COPII_TransM_ERGL1B_sec_Sec12p_Sar1p_Sec23p_Sec24p_Bet1p_Bos1p_complex)
   H2O + GTP + YBR201W -> H+ + phosphate + GDP + YBR201W_COP_coated  (endoplasmic reticulum)

10408. YBR201W Mature (YBR201W_Mature)
   YBR201W -> YBR201W_mature  (Golgi)

10409. YBR254C ERAD misfold sec Kar2p complex (YBR254C_misfold_ERAD_sec_Kar2p_complex)
   4 H2O + 4 ATP + YBR254C -> 4 H+ + 4 phosphate + 4 ADP + YBR254C_misf  (endoplasmic reticulum)

10410. YBR254C_ERAD2B
   YBR254C_misf -> YBR254C_misf_G1  (endoplasmic reticulum)

10411. YBR254C_ER no real function3 (YBR254C_ERAD3B)
   YBR254C_misf_G1 -> YBR254C_misf_G2  (endoplasmic reticulum)

10412. YBR254C_ER no real function4 (YBR254C_ERAD4B)
   YBR254C_misf_G2 -> YBR254C_misf_G3  (endoplasmic reticulum)

10413. YBR254C_GPImisfoldII (YBR254C_ERAD5B)
   YBR254C_misf_G3 -> YBR254C_misf_G4  (endoplasmic reticulum)

10414. YBR254C_Survaliancecplx formation of misfoled protein_Yos9p_Hrd3p_Hrd1p_Usa1p_Der1p (YBR254C_ERADL_sec_Cue1p_Ubc6p_Ubc7p_Yos9p_Hrd1p_Hrd3p_Der1p_Usa1p_complex)
   YBR254C_misf_G4 -> YBR254C_misf_G5  (endoplasmic reticulum)

10415. YBR254C_cycle_accumulation
   YBR254C_misf -> YBR254C_misf2  (endoplasmic reticulum)

10416. YBR254C cycle accumulation sec acc kar2p complex (YBR254C_cycle_accumulation_sec_acc_Kar2p_complex)
   40 H2O + 40 ATP + YBR254C_misf2 -> 40 H+ + 40 phosphate + 40 ADP + YBR254C_misfolding_acc  (endoplasmic reticulum)

10417. YBR254C ERAD sec Dsk2p Rad23p Uba1p complex (YBR254C_ERAD7C_sec_Dsk2p_Rad23p_Uba1p_complex)
   YBR254C_misf_G6 -> YBR254C_misfolding  (cytoplasm)

10418. YBR254C_degradation_misfolding_c
   YBR254C_misfolding -> YBR254C_subunit  (cytoplasm)

10419. r_YBR254C_subunit_degradation
   227 H2O + 227 ATP + YBR254C_subunit -> 227 H+ + 227 phosphate + 7 L-glutamate + 6 L-methionine + 9 L-alanine + 7 L-glutamine + 227 ADP + 10 L-aspartate + 14 L-glycine + 7 L-arginine + 17 L-asparagine + 13 L-serine + L-cysteine + 5 L-histidine + 12 L-isoleucine + 9 L-proline + 7 L-threonine + L-tryptophan + 9 L-tyrosine + 13 L-leucine + 9 L-lysine + 10 L-phenylalanine + 10 L-valine  (cytoplasm)

10420. YBR254C_s_COPII_normal_ERGL1A_sec_Sec12p_Sar1p_Sec23p_Sec24p_Erv29p_Bet1p_Bos1p_complex Pre budding complex forming for soluble proteins (YBR254C_COPII_normal_ERGL1A_sec_Sec12p_Sar1p_Sec23p_Sec24p_Erv29p_Bet1p_Bos1p_complex)
   H2O + GTP + YBR254C -> H+ + phosphate + GDP + YBR254C_COP_coated  (endoplasmic reticulum)

10421. YBR254C Mature (YBR254C_Mature)
   YBR254C -> YBR254C_mature  (Golgi)

10422. YBR254C mature transportFromGolgiToOthercompartment (YBR254C_transportFromGolgiToOthercompartment)
   YBR254C_mature -> YBR254C_folding  (Golgi)

10423. sec_Ypt1p_Uso1p_bug1p_Bet3p_Bet5p_Trs20p_Trs23p_Trs31p_Trs33p_complex_formation
   YFL038C_folding [Golgi membrane] + 2 YKR068C_folding [Golgi] + YML077W_folding [Golgi] + YDR246W_folding [Golgi] + YDR472W_folding [Golgi] + YDL058W_folding [cytoplasm] + YDL099W_folding [cytoplasm] + YBR254C_folding [Golgi] + YOR115C_folding [Golgi] -> sec_Ypt1p_Uso1p_bug1p_Bet3p_Bet5p_Trs20p_Trs23p_Trs31p_Trs33p_complex [Golgi membrane]

10424. YBR283C ERAD misfold sec Kar2p complex (YBR283C_misfold_ERAD_sec_Kar2p_complex)
   12 H2O + 12 ATP + YBR283C -> 12 H+ + 12 phosphate + 12 ADP + YBR283C_misf  (endoplasmic reticulum)

10425. YBR283C_ERAD2B
   YBR283C_misf -> YBR283C_misf_G1  (endoplasmic reticulum)

10426. YBR283C_ER no real function3 (YBR283C_ERAD3B)
   YBR283C_misf_G1 -> YBR283C_misf_G2  (endoplasmic reticulum)

10427. YBR283C_ER no real function4 (YBR283C_ERAD4B)
   YBR283C_misf_G2 -> YBR283C_misf_G3  (endoplasmic reticulum)

10428. YBR283C_GPImisfoldII (YBR283C_ERAD5B)
   YBR283C_misf_G3 -> YBR283C_misf_G4  (endoplasmic reticulum)

10429. YBR283C sec Cue1p Ubc6p Ubc7p Hrd1p Hrd3p Der1p complex (YBR283C_ERADM_sec_Cue1p_Ubc6p_Ubc7p_Hrd1p_Hrd3p_Der1p_complex)
   YBR283C_misf_G4 -> YBR283C_misf_G5  (endoplasmic reticulum)

10430. YBR283C_ERADM2_sec_Cue1p_Ubc6p_Ubc7p_Doa10p_complex
   YBR283C_misf_G4 -> YBR283C_misf_G5  (endoplasmic reticulum)

10431. YBR283C_cycle_accumulation
   YBR283C_misf -> YBR283C_misf2  (endoplasmic reticulum)

10432. YBR283C cycle accumulation sec acc kar2p complex (YBR283C_cycle_accumulation_sec_acc_Kar2p_complex)
   120 H2O + 120 ATP + YBR283C_misf2 -> 120 H+ + 120 phosphate + 120 ADP + YBR283C_misfolding_acc  (endoplasmic reticulum)

10433. YBR283C ERAD sec Dsk2p Rad23p Uba1p complex (YBR283C_ERAD7C_sec_Dsk2p_Rad23p_Uba1p_complex)
   YBR283C_misf_G6 -> YBR283C_misfolding  (cytoplasm)

10434. YBR283C_degradation_misfolding_c
   YBR283C_misfolding -> YBR283C_subunit  (cytoplasm)

10435. r_YBR283C_subunit_degradation
   637 H2O + 637 ATP + YBR283C_subunit -> 637 H+ + 637 phosphate + 18 L-glutamate + 6 L-methionine + 36 L-alanine + 22 L-glutamine + 637 ADP + 15 L-aspartate + 42 L-glycine + 13 L-arginine + 20 L-asparagine + 27 L-serine + 4 L-cysteine + 4 L-histidine + 56 L-isoleucine + 22 L-proline + 31 L-threonine + 2 L-tryptophan + 14 L-tyrosine + 60 L-leucine + 22 L-lysine + 35 L-phenylalanine + 42 L-valine  (cytoplasm)

10436. YBR283C_COPII_TransM_ERGL1B_sec_Sec12p_Sar1p_Sec23p_Sec24p_Bet1p_Bos1p_complex Pre budding complex forming for soluble proteins (YBR283C_COPII_TransM_ERGL1B_sec_Sec12p_Sar1p_Sec23p_Sec24p_Bet1p_Bos1p_complex)
   H2O + GTP + YBR283C -> H+ + phosphate + GDP + YBR283C_COP_coated  (endoplasmic reticulum)

10437. YBR283C Mature (YBR283C_Mature)
   YBR283C -> YBR283C_mature  (Golgi)

10438. YCL001W ERAD misfold sec Kar2p complex (YCL001W_misfold_ERAD_sec_Kar2p_complex)
   5 H2O + 5 ATP + YCL001W -> 5 H+ + 5 phosphate + 5 ADP + YCL001W_misf  (endoplasmic reticulum)

10439. YCL001W_ERAD2B
   YCL001W_misf -> YCL001W_misf_G1  (endoplasmic reticulum)

10440. YCL001W_ER no real function3 (YCL001W_ERAD3B)
   YCL001W_misf_G1 -> YCL001W_misf_G2  (endoplasmic reticulum)

10441. YCL001W_ER no real function4 (YCL001W_ERAD4B)
   YCL001W_misf_G2 -> YCL001W_misf_G3  (endoplasmic reticulum)

10442. YCL001W_GPImisfoldII (YCL001W_ERAD5B)
   YCL001W_misf_G3 -> YCL001W_misf_G4  (endoplasmic reticulum)

10443. YCL001W_Survaliancecplx formation of misfoled protein_Yos9p_Hrd3p_Hrd1p_Usa1p_Der1p (YCL001W_ERADL_sec_Cue1p_Ubc6p_Ubc7p_Yos9p_Hrd1p_Hrd3p_Der1p_Usa1p_complex)
   YCL001W_misf_G4 -> YCL001W_misf_G5  (endoplasmic reticulum)

10444. YCL001W_cycle_accumulation
   YCL001W_misf -> YCL001W_misf2  (endoplasmic reticulum)

10445. YCL001W cycle accumulation sec acc kar2p complex (YCL001W_cycle_accumulation_sec_acc_Kar2p_complex)
   50 H2O + 50 ATP + YCL001W_misf2 -> 50 H+ + 50 phosphate + 50 ADP + YCL001W_misfolding_acc  (endoplasmic reticulum)

10446. YCL001W ERAD sec Dsk2p Rad23p Uba1p complex (YCL001W_ERAD7C_sec_Dsk2p_Rad23p_Uba1p_complex)
   YCL001W_misf_G6 -> YCL001W_misfolding  (cytoplasm)

10447. YCL001W_degradation_misfolding_c
   YCL001W_misfolding -> YCL001W_subunit  (cytoplasm)

10448. r_YCL001W_subunit_degradation
   244 H2O + 244 ATP + YCL001W_subunit -> 244 H+ + 244 phosphate + 10 L-glutamate + 11 L-methionine + 6 L-alanine + 6 L-glutamine + 244 ADP + 8 L-aspartate + 9 L-glycine + 9 L-arginine + 8 L-asparagine + 13 L-serine + 2 L-cysteine + 4 L-histidine + 14 L-isoleucine + 8 L-proline + 8 L-threonine + 4 L-tryptophan + 10 L-tyrosine + 27 L-leucine + 11 L-lysine + 15 L-phenylalanine + 6 L-valine  (cytoplasm)

10449. YCL001W_COPII_TransM_ERGL1B_sec_Sec12p_Sar1p_Sec23p_Sec24p_Bet1p_Bos1p_complex Pre budding complex forming for soluble proteins (YCL001W_COPII_TransM_ERGL1B_sec_Sec12p_Sar1p_Sec23p_Sec24p_Bet1p_Bos1p_complex)
   H2O + GTP + YCL001W -> H+ + phosphate + GDP + YCL001W_COP_coated  (endoplasmic reticulum)

10450. YCL001W Mature (YCL001W_Mature)
   YCL001W -> YCL001W_mature  (Golgi)

10451. YCR017C_GPI_the luminal part of the protein is attached to a GPI anchor via a phosphoethanolaminethe luminal part of the protein is attached to a GPI anchor via a phosphoethanolamine_GPIR_complex (YCR017C_GPIRI_sec_GPIR_complex)
   6-O-2-O-((2-aminoethyl)phosphoryl)-alpha-D-mannosyl-(1-2)-{alpha-D-mannosyl-2-O-((2-aminoethyl)phosphoryl)-(1-2)-alpha-D-mannosyl-(1-6)-2-O-((2-aminoethyl)phosphoryl)-alpha-D-mannosyl-(1-4)-alpha-D-glucosaminyl}-O-acyl-1-phosphatidyl-1D-myo-inositol + YCR017C -> H2O + YCR017C_GPI_G1  (endoplasmic reticulum)

10452. YCR017C_GPI_removal of the unsaturated acyl chain at the sn-2 position of diacylglycerol to form lyso-GPI_Per1p (YCR017C_GPIRIII_sec_Per1p_complex)
   H2O + YCR017C_GPI_G2 -> oleate + YCR017C_GPI_G3  (endoplasmic reticulum)

10453. YCR017C_GPI_C26 saturated acyl chain is transferred to the sn-2 position_Gup1p (YCR017C_GPIRIV_sec_Gup1p_complex)
   hexacosanoyl-CoA + YCR017C_GPI_G3 -> H+ + CoA + YCR017C_GPI_G4  (endoplasmic reticulum)

10454. YCR017C_degradation_misfolding_c
   YCR017C_misfolding -> YCR017C_subunit  (cytoplasm)

10455. r_YCR017C_subunit_degradation
   1211 H2O + 1211 ATP + YCR017C_subunit -> 1211 H+ + 1211 phosphate + 41 L-glutamate + 24 L-methionine + 60 L-alanine + 25 L-glutamine + 1211 ADP + 41 L-aspartate + 65 L-glycine + 31 L-arginine + 33 L-asparagine + 69 L-serine + 8 L-cysteine + 24 L-histidine + 67 L-isoleucine + 40 L-proline + 62 L-threonine + 23 L-tryptophan + 54 L-tyrosine + 106 L-leucine + 33 L-lysine + 63 L-phenylalanine + 64 L-valine  (cytoplasm)

10456. YCR017C GPI G6 M8 GLNG Golgi N linked glycosylation I sec Och1p complex (YCR017C_GLNG_Golgi_N_linked_glycosylation_I_sec_Och1p_complex)
   5 GDP-alpha-D-mannose + YCR017C_GPI_G6_M8 -> 5 GDP + YCR017C_GPI_G6_M8_GNG_G1  (Golgi)

10457. YCR017C GPI G6 M8 GLNG Golgi N linked glycosylation II sec MPOLI complex (YCR017C_GLNG_Golgi_N_linked_glycosylation_II_sec_MPOLI_complex)
   45 GDP-alpha-D-mannose + YCR017C_GPI_G6_M8_GNG_G1 -> 45 GDP + YCR017C_GPI_G6_M8_GNG_G2  (Golgi)

10458. YCR017C GPI G6 M8 GLNG Golgi N linked glycosylation III sec MPoLII complex (YCR017C_GLNG_Golgi_N_linked_glycosylation_III_sec_MPoLII_complex)
   150 GDP-alpha-D-mannose + YCR017C_GPI_G6_M8_GNG_G2 -> 150 GDP + YCR017C_GPI_G6_M8_GNG_G3  (Golgi)

10459. YCR017C GPI G6 M8 GLNG Golgi N linked glycosylation II sec Mnn1p Mnn2p Mnn5p complex (YCR017C_GLNG_Golgi_N_linked_glycosylation_II_sec_Mnn1p_Mnn2p_Mnn5p_complex)
   5 GDP-alpha-D-mannose + YCR017C_GPI_G6_M8_GNG_G3 -> 5 GDP + YCR017C_GPI_G6_M8_GNG_G4  (Golgi)

10460. YCR017C_GPI_G6_M8_GNG_G4 Mature (YCR017C_Mature)
   YCR017C_GPI_G6_M8_GNG_G4 -> YCR017C_GPI_G6_M8_GNG_G4_mature  (Golgi)

10461. YCR044C ERAD misfold sec Kar2p complex (YCR044C_misfold_ERAD_sec_Kar2p_complex)
   9 H2O + 9 ATP + YCR044C -> 9 H+ + 9 phosphate + 9 ADP + YCR044C_misf  (endoplasmic reticulum)

10462. YCR044C_ERAD2B
   YCR044C_misf -> YCR044C_misf_G1  (endoplasmic reticulum)

10463. YCR044C_ER no real function3 (YCR044C_ERAD3B)
   YCR044C_misf_G1 -> YCR044C_misf_G2  (endoplasmic reticulum)

10464. YCR044C_ER no real function4 (YCR044C_ERAD4B)
   YCR044C_misf_G2 -> YCR044C_misf_G3  (endoplasmic reticulum)

10465. YCR044C_GPImisfoldII (YCR044C_ERAD5B)
   YCR044C_misf_G3 -> YCR044C_misf_G4  (endoplasmic reticulum)

10466. YCR044C sec Cue1p Ubc6p Ubc7p Hrd1p Hrd3p Der1p complex (YCR044C_ERADM_sec_Cue1p_Ubc6p_Ubc7p_Hrd1p_Hrd3p_Der1p_complex)
   YCR044C_misf_G4 -> YCR044C_misf_G5  (endoplasmic reticulum)

10467. YCR044C_ERADM2_sec_Cue1p_Ubc6p_Ubc7p_Doa10p_complex
   YCR044C_misf_G4 -> YCR044C_misf_G5  (endoplasmic reticulum)

10468. YCR044C_cycle_accumulation
   YCR044C_misf -> YCR044C_misf2  (endoplasmic reticulum)

10469. YCR044C cycle accumulation sec acc kar2p complex (YCR044C_cycle_accumulation_sec_acc_Kar2p_complex)
   90 H2O + 90 ATP + YCR044C_misf2 -> 90 H+ + 90 phosphate + 90 ADP + YCR044C_misfolding_acc  (endoplasmic reticulum)

10470. YCR044C ERAD sec Dsk2p Rad23p Uba1p complex (YCR044C_ERAD7C_sec_Dsk2p_Rad23p_Uba1p_complex)
   YCR044C_misf_G6 -> YCR044C_misfolding  (cytoplasm)

10471. YCR044C_degradation_misfolding_c
   YCR044C_misfolding -> YCR044C_subunit  (cytoplasm)

10472. r_YCR044C_subunit_degradation
   436 H2O + 436 ATP + YCR044C_subunit -> 436 H+ + 436 phosphate + 16 L-glutamate + 10 L-methionine + 19 L-alanine + 13 L-glutamine + 436 ADP + 18 L-aspartate + 11 L-glycine + 17 L-arginine + 12 L-asparagine + 19 L-serine + 10 L-cysteine + 10 L-histidine + 31 L-isoleucine + 9 L-proline + 18 L-threonine + 11 L-tryptophan + 22 L-tyrosine + 33 L-leucine + 13 L-lysine + 32 L-phenylalanine + 13 L-valine  (cytoplasm)

10473. YCR044C_COPII_TransM_ERGL1B_sec_Sec12p_Sar1p_Sec23p_Sec24p_Bet1p_Bos1p_complex Pre budding complex forming for soluble proteins (YCR044C_COPII_TransM_ERGL1B_sec_Sec12p_Sar1p_Sec23p_Sec24p_Bet1p_Bos1p_complex)
   H2O + GTP + YCR044C -> H+ + phosphate + GDP + YCR044C_COP_coated  (endoplasmic reticulum)

10474. YCR044C Mature (YCR044C_Mature)
   YCR044C -> YCR044C_mature  (Golgi)

10475. YCR067C_degradation_misfolding_c
   YCR067C_misfolding -> YCR067C_subunit  (cytoplasm)

10476. r_YCR067C_subunit_degradation
   1357 H2O + 1357 ATP + YCR067C_subunit -> 1357 H+ + 1357 phosphate + 71 L-glutamate + 16 L-methionine + 66 L-alanine + 21 L-glutamine + 1357 ADP + 55 L-aspartate + 33 L-glycine + 25 L-arginine + 62 L-asparagine + 193 L-serine + 2 L-cysteine + 17 L-histidine + 74 L-isoleucine + 48 L-proline + 102 L-threonine + 2 L-tryptophan + 16 L-tyrosine + 77 L-leucine + 44 L-lysine + 43 L-phenylalanine + 78 L-valine  (cytoplasm)

10477. YCR067C M8 GLNG Golgi N linked glycosylation I sec Och1p complex (YCR067C_GLNG_Golgi_N_linked_glycosylation_I_sec_Och1p_complex)
   3 GDP-alpha-D-mannose + YCR067C_M8 -> 3 GDP + YCR067C_M8_GNG_G1  (Golgi)

10478. YCR067C M8 GLNG Golgi N linked glycosylation II sec MPOLI complex (YCR067C_GLNG_Golgi_N_linked_glycosylation_II_sec_MPOLI_complex)
   27 GDP-alpha-D-mannose + YCR067C_M8_GNG_G1 -> 27 GDP + YCR067C_M8_GNG_G2  (Golgi)

10479. YCR067C M8 GLNG Golgi N linked glycosylation III sec MPoLII complex (YCR067C_GLNG_Golgi_N_linked_glycosylation_III_sec_MPoLII_complex)
   90 GDP-alpha-D-mannose + YCR067C_M8_GNG_G2 -> 90 GDP + YCR067C_M8_GNG_G3  (Golgi)

10480. YCR067C M8 GLNG Golgi N linked glycosylation II sec Mnn1p Mnn2p Mnn5p complex (YCR067C_GLNG_Golgi_N_linked_glycosylation_II_sec_Mnn1p_Mnn2p_Mnn5p_complex)
   3 GDP-alpha-D-mannose + YCR067C_M8_GNG_G3 -> 3 GDP + YCR067C_M8_GNG_G4  (Golgi)

10481. YCR067C_M8_GNG_G4 Mature (YCR067C_Mature)
   YCR067C_M8_GNG_G4 -> YCR067C_M8_GNG_G4_mature  (Golgi)

10482. YDL092W folding into n (YDL092W_folding_n)
   YDL092W_peptide -> YDL092W_folding  (nucleus)

10483. YDL092W Misfolding (YDL092W_misfold_n)
   YDL092W_folding -> YDL092W_misfolding  (nucleus)

10484. YDL092W Misfolding (YDL092W_degradation_misfolding_n)
   YDL092W_misfolding -> YDL092W_subunit  (nucleus)

10485. YDL126C ERAD misfold sec Kar2p complex (YDL126C_misfold_ERAD_sec_Kar2p_complex)
   21 H2O + 21 ATP + YDL126C -> 21 H+ + 21 phosphate + 21 ADP + YDL126C_misf  (endoplasmic reticulum)

10486. YDL126C_ERAD2B
   YDL126C_misf -> YDL126C_misf_G1  (endoplasmic reticulum)

10487. YDL126C_ER no real function3 (YDL126C_ERAD3B)
   YDL126C_misf_G1 -> YDL126C_misf_G2  (endoplasmic reticulum)

10488. YDL126C_ER no real function4 (YDL126C_ERAD4B)
   YDL126C_misf_G2 -> YDL126C_misf_G3  (endoplasmic reticulum)

10489. YDL126C_GPImisfoldII (YDL126C_ERAD5B)
   YDL126C_misf_G3 -> YDL126C_misf_G4  (endoplasmic reticulum)

10490. YDL126C_Survaliancecplx formation of misfoled protein_Yos9p_Hrd3p_Hrd1p_Usa1p_Der1p (YDL126C_ERADL_sec_Cue1p_Ubc6p_Ubc7p_Yos9p_Hrd1p_Hrd3p_Der1p_Usa1p_complex)
   YDL126C_misf_G4 -> YDL126C_misf_G5  (endoplasmic reticulum)

10491. YDL126C_cycle_accumulation
   YDL126C_misf -> YDL126C_misf2  (endoplasmic reticulum)

10492. YDL126C cycle accumulation sec acc kar2p complex (YDL126C_cycle_accumulation_sec_acc_Kar2p_complex)
   210 H2O + 210 ATP + YDL126C_misf2 -> 210 H+ + 210 phosphate + 210 ADP + YDL126C_misfolding_acc  (endoplasmic reticulum)

10493. YDL126C ERAD sec Dsk2p Rad23p Uba1p complex (YDL126C_ERAD7C_sec_Dsk2p_Rad23p_Uba1p_complex)
   YDL126C_misf_G6 -> YDL126C_misfolding  (cytoplasm)

10494. YDL126C_degradation_misfolding_c
   YDL126C_misfolding -> YDL126C_subunit  (cytoplasm)

10495. r_YDL126C_subunit_degradation
   1085 H2O + 1085 ATP + YDL126C_subunit -> 1085 H+ + 1085 phosphate + 73 L-glutamate + 24 L-methionine + 81 L-alanine + 20 L-glutamine + 1085 ADP + 69 L-aspartate + 59 L-glycine + 51 L-arginine + 42 L-asparagine + 40 L-serine + 4 L-cysteine + 11 L-histidine + 51 L-isoleucine + 41 L-proline + 39 L-threonine + 3 L-tryptophan + 18 L-tyrosine + 69 L-leucine + 49 L-lysine + 28 L-phenylalanine + 64 L-valine  (cytoplasm)

10496. YDL126C_s_COPII_normal_ERGL1A_sec_Sec12p_Sar1p_Sec23p_Sec24p_Erv29p_Bet1p_Bos1p_complex Pre budding complex forming for soluble proteins (YDL126C_COPII_normal_ERGL1A_sec_Sec12p_Sar1p_Sec23p_Sec24p_Erv29p_Bet1p_Bos1p_complex)
   H2O + GTP + YDL126C -> H+ + phosphate + GDP + YDL126C_COP_coated  (endoplasmic reticulum)

10497. YDL126C Mature (YDL126C_Mature)
   YDL126C -> YDL126C_mature  (Golgi)

10498. YDL126C_mature_GLER3_final demand (YDL126C_GLER3_Final_demand)
   YDL126C_mature -> YDL126C_folding  (endoplasmic reticulum)

10499. YDL145C ERAD misfold sec Kar2p complex (YDL145C_misfold_ERAD_sec_Kar2p_complex)
   30 H2O + 30 ATP + YDL145C -> 30 H+ + 30 phosphate + 30 ADP + YDL145C_misf  (endoplasmic reticulum)

10500. YDL145C_ERAD2B
   YDL145C_misf -> YDL145C_misf_G1  (endoplasmic reticulum)

10501. YDL145C_ER no real function3 (YDL145C_ERAD3B)
   YDL145C_misf_G1 -> YDL145C_misf_G2  (endoplasmic reticulum)

10502. YDL145C_ER no real function4 (YDL145C_ERAD4B)
   YDL145C_misf_G2 -> YDL145C_misf_G3  (endoplasmic reticulum)

10503. YDL145C_GPImisfoldII (YDL145C_ERAD5B)
   YDL145C_misf_G3 -> YDL145C_misf_G4  (endoplasmic reticulum)